Ochrobactrum_A_rhizosphaerae_MAG_02_testmultiplegenomes (TheMEMOLab/SalmonMicrobialGenomeAtlas_SMGA): Reactions with no subsystem (part 1 of 3)
Organism: an organism or community that the file does not name
284 reactions and 187 genes.

1. Ferrocytochrome c oxygen oxidoreductase (R_rxn00058), EC 1.7.2.1, 1.9.3.1
   4 H+ + O2 + 4 Ferrocytochrome c-553 -> 2 H2O + 4 Ferricytochrome c-553  (cytosol)
   Genes: Ochrobactrum_A_rhizosphaerae_MAG_02__testmultiplegenomes.RAST.CDS.1510 or Ochrobactrum_A_rhizosphaerae_MAG_02__testmultiplegenomes.RAST.CDS.1505 or Ochrobactrum_A_rhizosphaerae_MAG_02__testmultiplegenomes.RAST.CDS.1509

2. polyphosphate kinase (R_rxn00104), EC 2.7.4.1
   ATP + H+ + Diphosphate <-> ADP + Inorganic triphosphate  (cytosol)
   Genes: Ochrobactrum_A_rhizosphaerae_MAG_02__testmultiplegenomes.RAST.CDS.844

3. R_rxn42230, EC 2.5.1.17
   2 ATP + Reduced-Flavoproteins + 2 Cbi(II) <-> 3 H+ + 2 Inorganic triphosphate + 2 Adenosyl cobinamide + Oxidized-Flavoproteins  (cytosol)
   Genes: Ochrobactrum_A_rhizosphaerae_MAG_02__testmultiplegenomes.RAST.CDS.393 or Ochrobactrum_A_rhizosphaerae_MAG_02__testmultiplegenomes.RAST.CDS.679

4. Adenosine 3 5 bisphosphate 3 phosphohydrolase (R_rxn00137), EC 3.1.3.7
   H2O + Adenosine 3',5'-bisphosphate -> Phosphate + AMP  (cytosol)
   Genes: Ochrobactrum_A_rhizosphaerae_MAG_02__testmultiplegenomes.RAST.CDS.3649

5. D glucose aldose ketose isomerase (R_rxn00223), EC 5.3.1.5
   D-Glucose <-> D-Fructose  (cytosol)
   Genes: Ochrobactrum_A_rhizosphaerae_MAG_02__testmultiplegenomes.RAST.CDS.183

6. ATP D fructose 6 phosphotransferase (R_rxn00547), EC 2.7.1.1, 2.7.1.4
   ATP + D-Fructose -> H+ + ADP + D-Fructose 6-phosphate  (cytosol)
   Genes: Ochrobactrum_A_rhizosphaerae_MAG_02__testmultiplegenomes.RAST.CDS.22

7. D glucose 6 phosphate aldose ketose isomerase (R_rxn00558), EC 5.3.1.9
   D-Glucose 6-phosphate <-> D-Fructose 6-phosphate  (cytosol)
   Genes: Ochrobactrum_A_rhizosphaerae_MAG_02__testmultiplegenomes.RAST.CDS.1074 or Ochrobactrum_A_rhizosphaerae_MAG_02__testmultiplegenomes.RAST.CDS.3535

8. D mannose 6 phosphate aldose ketose isomerase (R_rxn00559), EC 5.3.1.8
   D-Mannose 6-phosphate <-> D-Fructose 6-phosphate  (cytosol)
   Genes: Ochrobactrum_A_rhizosphaerae_MAG_02__testmultiplegenomes.RAST.CDS.3667

9. Acetamide amidohydrolase (R_rxn00231), EC 3.5.1.4
   H2O + Acetamide -> Ammonium + Acetate  (cytosol)
   Genes: Ochrobactrum_A_rhizosphaerae_MAG_02__testmultiplegenomes.RAST.CDS.2296

10. Dihydrolipoamide NAD plus oxidoreductase (R_rxn01241), EC 1.8.1.4
   Nicotinamide adenine dinucleotide + Dihydrolipoamide <-> H+ + Nicotinamide adenine dinucleotide - reduced + Lipoamide  (cytosol)
   Genes: Ochrobactrum_A_rhizosphaerae_MAG_02__testmultiplegenomes.RAST.CDS.426 or Ochrobactrum_A_rhizosphaerae_MAG_02__testmultiplegenomes.RAST.CDS.1921 or Ochrobactrum_A_rhizosphaerae_MAG_02__testmultiplegenomes.RAST.CDS.2309

11. 3 Hydroxy 2 methylpropanoate NAD plus oxidoreductase (R_rxn01480), EC 1.1.1.31
   Nicotinamide adenine dinucleotide + 3-Hydroxy-2-methylpropanoate <-> H+ + Nicotinamide adenine dinucleotide - reduced + 2-Methyl-3-oxopropanoate  (cytosol)
   Genes: (Ochrobactrum_A_rhizosphaerae_MAG_02__testmultiplegenomes.RAST.CDS.3572 or Ochrobactrum_A_rhizosphaerae_MAG_02__testmultiplegenomes.RAST.CDS.2508 or Ochrobactrum_A_rhizosphaerae_MAG_02__testmultiplegenomes.RAST.CDS.2141) or Ochrobactrum_A_rhizosphaerae_MAG_02__testmultiplegenomes.RAST.CDS.668

12. 2 Methyl 3 oxopropanoate NAD plus oxidoreductase CoA propanoylating (R_rxn00671), EC 1.2.1.27
   Nicotinamide adenine dinucleotide + Coenzyme A + 2-Methyl-3-oxopropanoate <-> CO2 + Nicotinamide adenine dinucleotide - reduced + Propanoyl-CoA  (cytosol)
   Genes: Ochrobactrum_A_rhizosphaerae_MAG_02__testmultiplegenomes.RAST.CDS.1706

13. Nomega Nomega dimethyl L arginine dimethylamidohydrolase (R_rxn01819), EC 3.5.3.18
   H2O + dmlarg -> L-Citrulline + Dimethylamine  (cytosol)
   Genes: Ochrobactrum_A_rhizosphaerae_MAG_02__testmultiplegenomes.RAST.CDS.3352

14. Branched chain acyl CoA dehydrogenase (R_rxn02270), EC 1.3.99.12
   Flavin adenine dinucleotide reduced + Trans-2-Methylbut-2-enoyl-CoA -> H+ + Flavin adenine dinucleotide oxidized + 2-Methylbutanoyl-CoA  (cytosol)
   Genes: Ochrobactrum_A_rhizosphaerae_MAG_02__testmultiplegenomes.RAST.CDS.669

15. S S Butane 2 3 diol NAD plus oxidoreductase (R_rxn02632)
   Nicotinamide adenine dinucleotide + btd_SS <-> H+ + Nicotinamide adenine dinucleotide - reduced + actn_S  (cytosol)
   Genes: Ochrobactrum_A_rhizosphaerae_MAG_02__testmultiplegenomes.RAST.CDS.1167

16. O Succinylbenzoyl CoA 1 4 dihydroxy 2 naphthoate lyase (R_rxn02898), EC 4.1.3.36
   O-Succinylbenzoyl-CoA -> Coenzyme A + 1,4-Dihydroxy-2-naphthoate  (cytosol)
   Genes: unknown gene

17. S 2 Aceto 2 hydroxybutanoate pyruvate lyase carboxylating (R_rxn03194), EC 2.2.1.6
   Hydroxy ethyl Thiamin diphosphate + 2-Oxobutanoate <-> Thiamine diphosphate + (S)-2-Aceto-2-hydroxybutanoate  (cytosol)
   Genes: Ochrobactrum_A_rhizosphaerae_MAG_02__testmultiplegenomes.RAST.CDS.660 and Ochrobactrum_A_rhizosphaerae_MAG_02__testmultiplegenomes.RAST.CDS.659

18. GramNegativeBiomass auto biomass (bio1)
   40.1102 ATP + 35.5403 H2O + 0.00280616 Thiamine diphosphate + 0.00280616 Putrescine + 0.00280616 Riboflavin + 0.00280616 Fe2+ + 0.00280616 Iron (Fe3+) + 0.00280616 Nicotinamide adenine dinucleotide + 0.00280616 Nicotinamide adenine dinucleotide phosphate + 0.219088 L-Glutamine + 0.219088 L-Glutamate + 0.00280616 Reduced glutathione + 0.00280616 Coenzyme A + 0.0908319 UTP + 0.00280616 FMN + 0.00280616 Flavin adenine dinucleotide oxidized + 0.00280616 Pyridoxal 5'-phosphate + 0.179456 L-Serine + 0.00280616 Protoheme + 0.135407 GTP + 0.200831 L-Aspartate + 0.50987 Glycine + 0.427934 L-Alanine + 0.00280616 UDP-N-acetyl-D-glucosamine + 0.285438 L-Lysine + 0.200831 L-Asparagine + 0.0841036 CTP + 0.00280616 Sulfate + 0.246697 L-Arginine + 0.127801 L-Methionine + 0.184355 L-Proline + 0.0472019 L-Tryptophan + 0.154519 L-Phenylalanine + 0.120677 L-Tyrosine + 0.211073 L-Threonine + 0.0761465 L-Cysteine + 0.00280616 5,6,7,8-Tetrahydrofolate + 0.00280616 10-Formyltetrahydrofolate + 0.00280616 5-Methyltetrahydrofolate + 0.00280616 Biotin + 0.375389 L-Leucine + 0.0150269 DATP + 0.0792636 L-Histidine + 0.352233 L-Valine + 0.00280616 Adenosylcobalamin + 0.0170134 DGTP + 0.00280616 Spermidine + 0.0150269 DTTP + 0.241799 L-Isoleucine + 0.0170134 DCTP + 0.00280616 Siroheme + 0.00280616 S-Adenosyl-L-methionine + 0.00280616 Co2+ + 0.0250106 Undecaprenyl diphosphate + 0.00280616 Manganese + 0.00280616 Zinc + 0.00280616 Potassium + 0.00280616 ACP + 0.00280616 Calcium + 0.00280616 Copper + 0.00280616 Magnesium + 0.00280616 Chloride + 0.00280616 Menaquinone 8 + 0.00280616 Ubiquinone-8 + 0.00280616 2-Demethylmenaquinone 8 + 0.0250106 Core oligosaccharide lipid A + 0.0311453 Phosphatidylglycerol (dioctadecanoyl, n-C18:0) + 0.0311453 Phosphatidylethanolamine (dioctadecanoyl, n-C18:0) + 0.0250106 PGP + 0.0311453 Cardiolipin (tetraoctadecanoyl, n-C18:0) + proteinsynth + dnarep + rnatrans -> 40 H+ + 40 ADP + 39.9972 Phosphate + Biomass: total + 0.484599 Diphosphate + 0.00280616 5,6-Dimethylbenzimidazole + 0.00280616 Cobinamide + 0.00280616 Apoprotein + 0.0250106 PGPm1  (cytosol)

19. Peptidoglycan subunit synthesis (R_rxn10199)
   Undecaprenyl-diphospho-N-acetylmuramoyl-(N-acetylglucosamine)-L-ala-D-glu-meso-2,6-diaminopimeloyl-D-ala-D-ala + PGPm1 <-> Undecaprenyl diphosphate + PGP  (cytosol)
   Genes: Ochrobactrum_A_rhizosphaerae_MAG_02__testmultiplegenomes.RAST.CDS.2547 or Ochrobactrum_A_rhizosphaerae_MAG_02__testmultiplegenomes.RAST.CDS.20 or Ochrobactrum_A_rhizosphaerae_MAG_02__testmultiplegenomes.RAST.CDS.2397 or Ochrobactrum_A_rhizosphaerae_MAG_02__testmultiplegenomes.RAST.CDS.1427

20. 4a hydroxytetrahydrobiopterin hydro lyase (R_rxn03236), EC 4.2.1.96
   Tetrahydrobiopterin-4a-carbinolamine <-> H2O + 6,7-Dihydrobiopterin  (cytosol)
   Genes: Ochrobactrum_A_rhizosphaerae_MAG_02__testmultiplegenomes.RAST.CDS.2979

21. Undecaprenyl diphospho N acetylmuramoyl N acetylglucosamine (R_rxn03406), EC 6.3.1.2
   ATP + Ammonium + Undecaprenyl-diphospho-N-acetylmuramoyl-(N-acetylglucosamine)-L-alanyl-D-glutamyl-L-lysyl-D-alanyl-D-alanine -> H+ + ADP + Phosphate + Undecaprenyl-diphospho-N-acetylmuramoyl-(N-acetylglucosamine)-L-alanyl-D-glutaminyl-L-lysyl-D-alanyl-D-alanine  (cytosol)
   Genes: Ochrobactrum_A_rhizosphaerae_MAG_02__testmultiplegenomes.RAST.CDS.1269

22. Undecaprenyl diphospho N acetylmuramoyl N acetylglucosamine (R_rxn03409), EC 6.3.1.2
   ATP + Ammonium + Undecaprenyl-diphospho-N-acetylmuramoyl-(N-acetylglucosamine)-L-ala-D-glu-meso-2,6-diaminopimeloyl-D-ala-D-ala -> H+ + ADP + Phosphate + Undecaprenyl-diphospho-N-acetylmuramoyl-(N-acetylglucosamine)-L-alanyl-D-glutaminyl-meso-2,6-diaminopimeloyl-D-alanyl-D-alanine  (cytosol)
   Genes: Ochrobactrum_A_rhizosphaerae_MAG_02__testmultiplegenomes.RAST.CDS.1269

23. ATP 5 dehydro 2 deoxy D gluconate 6 phosphotransferase (R_rxn03932)
   ATP + 2-Deoxy-5-keto-D-gluconic acid -> H+ + ADP + 2-Deoxy-5-keto-D-gluconic acid 6-phosphate  (cytosol)
   Genes: Ochrobactrum_A_rhizosphaerae_MAG_02__testmultiplegenomes.RAST.CDS.3073

24. threo 3 hydroxy L aspartate ammonia lyase (R_rxn04011), EC 4.3.1.16
   t3hasp <-> Ammonium + Oxaloacetate  (cytosol)
   Genes: Ochrobactrum_A_rhizosphaerae_MAG_02__testmultiplegenomes.RAST.CDS.657

25. S adenosyl L methionine E prop 1 ene 1 2 3 tricarboxylate 2 O methyltransferase (R_rxn04016), EC 2.1.1.144
   S-Adenosyl-L-methionine + Trans-Aconitate <-> S-Adenosyl-L-homocysteine + E-3-carboxy-2-pentenedioate 6-methyl ester  (cytosol)
   Genes: Ochrobactrum_A_rhizosphaerae_MAG_02__testmultiplegenomes.RAST.CDS.3183

26. R06063 (R_rxn04132)
   H2O + 5-Hydroxyisourate -> H+ + CO2 + alltn_R  (cytosol)
   Genes: unknown gene

27. R06064 (R_rxn04133)
   H2O + 5-Hydroxyisourate -> H+ + CO2 + Allantoin  (cytosol)
   Genes: unknown gene

28. menaquinone biosynthesis protein related (R_rxn04675), EC 2.5.1.64, 4.1.1.71, 4.1.3.-
   H+ + 2-Oxoglutarate + Isochorismate -> CO2 + Pyruvate + 2-Succinyl-6-hydroxy-2,4-cyclohexadiene-1-carboxylate  (cytosol)
   Genes: unknown gene

29. CTP pyruvate 2 O phosphotransferase (R_rxn00411), EC 2.7.1.40
   Pyruvate + CTP -> H+ + Phosphoenolpyruvate + CDP  (cytosol)
   Genes: Ochrobactrum_A_rhizosphaerae_MAG_02__testmultiplegenomes.RAST.CDS.757

30. UTP pyruvate 2 O phosphotransferase (R_rxn00460), EC 2.7.1.40
   Pyruvate + UTP -> H+ + UDP + Phosphoenolpyruvate  (cytosol)
   Genes: Ochrobactrum_A_rhizosphaerae_MAG_02__testmultiplegenomes.RAST.CDS.757

31. FACOAL140ISO (R_rxn05247), EC 6.2.1.3
   ATP + Coenzyme A + Fatty acid (Iso-C14:0) -> Diphosphate + AMP + itdcoa  (cytosol)
   Genes: Ochrobactrum_A_rhizosphaerae_MAG_02__testmultiplegenomes.RAST.CDS.1445 or Ochrobactrum_A_rhizosphaerae_MAG_02__testmultiplegenomes.RAST.CDS.1103 or Ochrobactrum_A_rhizosphaerae_MAG_02__testmultiplegenomes.RAST.CDS.3538

32. FACOAL150anteiso (R_rxn05248), EC 6.2.1.3
   ATP + Coenzyme A + Fatty acid (Anteiso-C15:0) -> Diphosphate + AMP + aipdcoa  (cytosol)
   Genes: Ochrobactrum_A_rhizosphaerae_MAG_02__testmultiplegenomes.RAST.CDS.1445 or Ochrobactrum_A_rhizosphaerae_MAG_02__testmultiplegenomes.RAST.CDS.1103 or Ochrobactrum_A_rhizosphaerae_MAG_02__testmultiplegenomes.RAST.CDS.3538

33. FACOAL150ISO (R_rxn05249), EC 6.2.1.3
   ATP + Coenzyme A + Fatty acid (Iso-C15:0) -> Diphosphate + AMP + ipdcoa  (cytosol)
   Genes: Ochrobactrum_A_rhizosphaerae_MAG_02__testmultiplegenomes.RAST.CDS.1445 or Ochrobactrum_A_rhizosphaerae_MAG_02__testmultiplegenomes.RAST.CDS.1103 or Ochrobactrum_A_rhizosphaerae_MAG_02__testmultiplegenomes.RAST.CDS.3538

34. FACOAL160ISO (R_rxn05250), EC 6.2.1.3
   ATP + Coenzyme A + Fatty acid (iso-C16:0) -> Diphosphate + AMP + ihdcoa  (cytosol)
   Genes: Ochrobactrum_A_rhizosphaerae_MAG_02__testmultiplegenomes.RAST.CDS.3538 or Ochrobactrum_A_rhizosphaerae_MAG_02__testmultiplegenomes.RAST.CDS.1103 or Ochrobactrum_A_rhizosphaerae_MAG_02__testmultiplegenomes.RAST.CDS.1445

35. FACOAL170anteiso (R_rxn05251), EC 6.2.1.3
   ATP + Coenzyme A + Fatty acid (Anteiso-C17:0) -> Diphosphate + AMP + aihpdcoa  (cytosol)
   Genes: Ochrobactrum_A_rhizosphaerae_MAG_02__testmultiplegenomes.RAST.CDS.1445 or Ochrobactrum_A_rhizosphaerae_MAG_02__testmultiplegenomes.RAST.CDS.1103 or Ochrobactrum_A_rhizosphaerae_MAG_02__testmultiplegenomes.RAST.CDS.3538

36. FACOAL170ISO (R_rxn05252), EC 6.2.1.3
   ATP + Coenzyme A + Fatty acid (Iso-C17:0) -> Diphosphate + AMP + ihpdcoa  (cytosol)
   Genes: Ochrobactrum_A_rhizosphaerae_MAG_02__testmultiplegenomes.RAST.CDS.3538 or Ochrobactrum_A_rhizosphaerae_MAG_02__testmultiplegenomes.RAST.CDS.1103 or Ochrobactrum_A_rhizosphaerae_MAG_02__testmultiplegenomes.RAST.CDS.1445

37. 4 methyl 3 hydroxy hexanoyl ACP hydro lyase (R_rxn05361), EC 4.2.1.0
   4-methyl-3-hydroxy-hexanoyl-ACP <-> H2O + 4mthex2eACP  (cytosol)
   Genes: Ochrobactrum_A_rhizosphaerae_MAG_02__testmultiplegenomes.RAST.CDS.1243 or Ochrobactrum_A_rhizosphaerae_MAG_02__testmultiplegenomes.RAST.CDS.3

38. 4 methyl trans hex 2 enoyl ACP NAD plus oxidoreductase A specific (R_rxn05433), EC 1.3.1.0
   H+ + Nicotinamide adenine dinucleotide - reduced + 4mthex2eACP -> Nicotinamide adenine dinucleotide + 4mhexACP  (cytosol)
   Genes: Ochrobactrum_A_rhizosphaerae_MAG_02__testmultiplegenomes.RAST.CDS.5 or Ochrobactrum_A_rhizosphaerae_MAG_02__testmultiplegenomes.RAST.CDS.3755

39. 6 methyl 3 hydroxy octanoyl ACP hydro lyase (R_rxn05365), EC 4.2.1.0
   6m3hocACP <-> H2O + 6mtoct2eACP  (cytosol)
   Genes: Ochrobactrum_A_rhizosphaerae_MAG_02__testmultiplegenomes.RAST.CDS.3

40. 6 methyl trans oct 2 enoyl ACP NAD plus oxidoreductase A specific (R_rxn05434), EC 1.3.1.0
   H+ + Nicotinamide adenine dinucleotide - reduced + 6mtoct2eACP -> Nicotinamide adenine dinucleotide + 6mocACP  (cytosol)
   Genes: Ochrobactrum_A_rhizosphaerae_MAG_02__testmultiplegenomes.RAST.CDS.3755 or Ochrobactrum_A_rhizosphaerae_MAG_02__testmultiplegenomes.RAST.CDS.5

41. 8 methyl 3 hydroxy decanoyl ACP hydro lyase (R_rxn05369), EC 4.2.1.0
   8m3hdcaACP <-> H2O + 8mtdec2eACP  (cytosol)
   Genes: Ochrobactrum_A_rhizosphaerae_MAG_02__testmultiplegenomes.RAST.CDS.3

42. 8 methyl trans dec 2 enoyl ACP NAD plus oxidoreductase A specific (R_rxn05435), EC 1.3.1.0
   H+ + Nicotinamide adenine dinucleotide - reduced + 8mtdec2eACP -> Nicotinamide adenine dinucleotide + 8mdcaACP  (cytosol)
   Genes: Ochrobactrum_A_rhizosphaerae_MAG_02__testmultiplegenomes.RAST.CDS.3755 or Ochrobactrum_A_rhizosphaerae_MAG_02__testmultiplegenomes.RAST.CDS.5

43. 10 methyl 3 hydroxy dodecanoyl ACP hydro lyase (R_rxn05373), EC 4.2.1.0
   10m3hddcaACP <-> H2O + 10mtddec2eACP  (cytosol)
   Genes: Ochrobactrum_A_rhizosphaerae_MAG_02__testmultiplegenomes.RAST.CDS.1243 or Ochrobactrum_A_rhizosphaerae_MAG_02__testmultiplegenomes.RAST.CDS.3

44. 10 methyl trans dodec 2 enoyl ACP NAD plus oxidoreductase A specific (R_rxn05436), EC 1.3.1.0
   H+ + Nicotinamide adenine dinucleotide - reduced + 10mtddec2eACP -> Nicotinamide adenine dinucleotide + 10mddcaACP  (cytosol)
   Genes: Ochrobactrum_A_rhizosphaerae_MAG_02__testmultiplegenomes.RAST.CDS.5 or Ochrobactrum_A_rhizosphaerae_MAG_02__testmultiplegenomes.RAST.CDS.3755

45. 12 methyl 3 hydroxy tetra decanoyl ACP hydro lyase (R_rxn05377), EC 4.2.1.0
   12m3hmyrsACP <-> H2O + 12mtmrs2eACP  (cytosol)
   Genes: Ochrobactrum_A_rhizosphaerae_MAG_02__testmultiplegenomes.RAST.CDS.3

46. 12 methyl trans tetra dec 2 enoyl ACP NAD plus oxidoreductase A specific (R_rxn05437), EC 1.3.1.0
   H+ + Nicotinamide adenine dinucleotide - reduced + 12mtmrs2eACP -> Nicotinamide adenine dinucleotide + 12mmyrsACP  (cytosol)
   Genes: Ochrobactrum_A_rhizosphaerae_MAG_02__testmultiplegenomes.RAST.CDS.5 or Ochrobactrum_A_rhizosphaerae_MAG_02__testmultiplegenomes.RAST.CDS.3755

47. 14 methyl 3 hydroxy hexa decanoyl ACP hydro lyase (R_rxn05381), EC 4.2.1.0
   14m3hpalmACP <-> H2O + 14mtpalm2eACP  (cytosol)
   Genes: Ochrobactrum_A_rhizosphaerae_MAG_02__testmultiplegenomes.RAST.CDS.1243 or Ochrobactrum_A_rhizosphaerae_MAG_02__testmultiplegenomes.RAST.CDS.3

48. 14 methyl trans hexa dec 2 enoyl ACP NAD plus oxidoreductase A specific (R_rxn05438), EC 1.3.1.0
   H+ + Nicotinamide adenine dinucleotide - reduced + 14mtpalm2eACP -> Nicotinamide adenine dinucleotide + 14mpalmACP  (cytosol)
   Genes: Ochrobactrum_A_rhizosphaerae_MAG_02__testmultiplegenomes.RAST.CDS.3755 or Ochrobactrum_A_rhizosphaerae_MAG_02__testmultiplegenomes.RAST.CDS.5

49. 5 methyl 3 hydroxy hexanoyl ACP hydro lyase (R_rxn05386), EC 4.2.1.0
   5m3hhexACP <-> H2O + 5mthex2eACP  (cytosol)
   Genes: Ochrobactrum_A_rhizosphaerae_MAG_02__testmultiplegenomes.RAST.CDS.1243 or Ochrobactrum_A_rhizosphaerae_MAG_02__testmultiplegenomes.RAST.CDS.3

50. 5 methyl trans hex 2 enoyl ACP NAD plus oxidoreductase A specific (R_rxn05439), EC 1.3.1.0
   H+ + Nicotinamide adenine dinucleotide - reduced + 5mthex2eACP -> Nicotinamide adenine dinucleotide + 5mhexACP  (cytosol)
   Genes: Ochrobactrum_A_rhizosphaerae_MAG_02__testmultiplegenomes.RAST.CDS.3755 or Ochrobactrum_A_rhizosphaerae_MAG_02__testmultiplegenomes.RAST.CDS.5

51. 7 methyl 3 hydroxy octanoyl ACP hydro lyase (R_rxn05390), EC 4.2.1.0
   7m3hocACP <-> H2O + 7mtoct2eACP  (cytosol)
   Genes: Ochrobactrum_A_rhizosphaerae_MAG_02__testmultiplegenomes.RAST.CDS.1243 or Ochrobactrum_A_rhizosphaerae_MAG_02__testmultiplegenomes.RAST.CDS.3

52. 7 methyl trans oct 2 enoyl ACP NAD plus oxidoreductase A specific (R_rxn05440), EC 1.3.1.0
   H+ + Nicotinamide adenine dinucleotide - reduced + 7mtoct2eACP -> Nicotinamide adenine dinucleotide + 7mocACP  (cytosol)
   Genes: Ochrobactrum_A_rhizosphaerae_MAG_02__testmultiplegenomes.RAST.CDS.3755 or Ochrobactrum_A_rhizosphaerae_MAG_02__testmultiplegenomes.RAST.CDS.5

53. 9 methyl 3 hydroxy decanoyl ACP hydro lyase (R_rxn05394), EC 4.2.1.0
   9m3hdcaACP <-> H2O + 9mtdec2eACP  (cytosol)
   Genes: Ochrobactrum_A_rhizosphaerae_MAG_02__testmultiplegenomes.RAST.CDS.3

54. 9 methyl trans dec 2 enoyl ACP NAD plus oxidoreductase A specific (R_rxn05441), EC 1.3.1.0
   H+ + Nicotinamide adenine dinucleotide - reduced + 9mtdec2eACP -> Nicotinamide adenine dinucleotide + 9mdcaACP  (cytosol)
   Genes: Ochrobactrum_A_rhizosphaerae_MAG_02__testmultiplegenomes.RAST.CDS.5 or Ochrobactrum_A_rhizosphaerae_MAG_02__testmultiplegenomes.RAST.CDS.3755

55. 11 methyl 3 hydroxy dodecanoyl ACP hydro lyase (R_rxn05398), EC 4.2.1.0
   11m3hddcaACP <-> H2O + 11mtddec2eACP  (cytosol)
   Genes: Ochrobactrum_A_rhizosphaerae_MAG_02__testmultiplegenomes.RAST.CDS.3 or Ochrobactrum_A_rhizosphaerae_MAG_02__testmultiplegenomes.RAST.CDS.1243

56. 11 methyl trans dodec 2 enoyl ACP NAD plus oxidoreductase A specific (R_rxn05442), EC 1.3.1.0
   H+ + Nicotinamide adenine dinucleotide - reduced + 11mtddec2eACP -> Nicotinamide adenine dinucleotide + 11mddcaACP  (cytosol)
   Genes: Ochrobactrum_A_rhizosphaerae_MAG_02__testmultiplegenomes.RAST.CDS.5 or Ochrobactrum_A_rhizosphaerae_MAG_02__testmultiplegenomes.RAST.CDS.3755

57. 13 methyl 3 hydroxy tetra decanoyl ACP hydro lyase (R_rxn05402), EC 4.2.1.0
   13m3hmyrsACP <-> H2O + 13mtmrs2eACP  (cytosol)
   Genes: Ochrobactrum_A_rhizosphaerae_MAG_02__testmultiplegenomes.RAST.CDS.3

58. 13 methyl trans tetra dec 2 enoyl ACP NAD plus oxidoreductase A specific (R_rxn05443), EC 1.3.1.0
   H+ + Nicotinamide adenine dinucleotide - reduced + 13mtmrs2eACP -> Nicotinamide adenine dinucleotide + 13mmyrsACP  (cytosol)
   Genes: Ochrobactrum_A_rhizosphaerae_MAG_02__testmultiplegenomes.RAST.CDS.5 or Ochrobactrum_A_rhizosphaerae_MAG_02__testmultiplegenomes.RAST.CDS.3755

59. 15 methyl 3 hydroxy hexa decanoyl ACP hydro lyase (R_rxn05406), EC 4.2.1.0
   15m3hpalmACP <-> H2O + 15mtpalm2eACP  (cytosol)
   Genes: Ochrobactrum_A_rhizosphaerae_MAG_02__testmultiplegenomes.RAST.CDS.3 or Ochrobactrum_A_rhizosphaerae_MAG_02__testmultiplegenomes.RAST.CDS.1243

60. 15 methyl trans hexa dec 2 enoyl ACP NAD plus oxidoreductase A specific (R_rxn05444), EC 1.3.1.0
   H+ + Nicotinamide adenine dinucleotide - reduced + 15mtpalm2eACP -> Nicotinamide adenine dinucleotide + 15mpalmACP  (cytosol)
   Genes: Ochrobactrum_A_rhizosphaerae_MAG_02__testmultiplegenomes.RAST.CDS.3755 or Ochrobactrum_A_rhizosphaerae_MAG_02__testmultiplegenomes.RAST.CDS.5

61. 4 methyl trans pent 2 enoyl ACP NAD plus oxidoreductase A specific (R_rxn05445), EC 1.3.1.0
   H+ + Nicotinamide adenine dinucleotide - reduced + 4mtpent2eACP -> Nicotinamide adenine dinucleotide + 4mpentACP  (cytosol)
   Genes: Ochrobactrum_A_rhizosphaerae_MAG_02__testmultiplegenomes.RAST.CDS.5 or Ochrobactrum_A_rhizosphaerae_MAG_02__testmultiplegenomes.RAST.CDS.3755

62. 6 methyl trans hept 2 enoyl ACP NAD plus oxidoreductase A specific (R_rxn05446), EC 1.3.1.0
   H+ + Nicotinamide adenine dinucleotide - reduced + 6mthept2eACP -> Nicotinamide adenine dinucleotide + 6mheptACP  (cytosol)
   Genes: Ochrobactrum_A_rhizosphaerae_MAG_02__testmultiplegenomes.RAST.CDS.5 or Ochrobactrum_A_rhizosphaerae_MAG_02__testmultiplegenomes.RAST.CDS.3755

63. 8 methyl trans non 2 enoyl ACP NAD plus oxidoreductase A specific (R_rxn05447), EC 1.3.1.0
   H+ + Nicotinamide adenine dinucleotide - reduced + 8mtnon2eACP -> Nicotinamide adenine dinucleotide + 8mnonACP  (cytosol)
   Genes: Ochrobactrum_A_rhizosphaerae_MAG_02__testmultiplegenomes.RAST.CDS.5 or Ochrobactrum_A_rhizosphaerae_MAG_02__testmultiplegenomes.RAST.CDS.3755

64. 10 methyl trans undec 2 enoyl ACP NAD plus oxidoreductase A specific (R_rxn05448), EC 1.3.1.0
   H+ + Nicotinamide adenine dinucleotide - reduced + 10mtundec2eACP -> Nicotinamide adenine dinucleotide + 10mundecACP  (cytosol)
   Genes: Ochrobactrum_A_rhizosphaerae_MAG_02__testmultiplegenomes.RAST.CDS.3755 or Ochrobactrum_A_rhizosphaerae_MAG_02__testmultiplegenomes.RAST.CDS.5

65. 12 methyl trans tridec 2 enoyl ACP NAD plus oxidoreductase A specific (R_rxn05449), EC 1.3.1.0
   H+ + Nicotinamide adenine dinucleotide - reduced + 12mttritec2eACP -> Nicotinamide adenine dinucleotide + 12mtridecACP  (cytosol)
   Genes: Ochrobactrum_A_rhizosphaerae_MAG_02__testmultiplegenomes.RAST.CDS.5 or Ochrobactrum_A_rhizosphaerae_MAG_02__testmultiplegenomes.RAST.CDS.3755

66. 14 methyl trans pentadec 2 enoyl ACP NAD plus oxidoreductase A specific (R_rxn05450), EC 1.3.1.0
   H+ + Nicotinamide adenine dinucleotide - reduced + 14mtpentdec2eACP -> Nicotinamide adenine dinucleotide + 14mpentdecACP  (cytosol)
   Genes: Ochrobactrum_A_rhizosphaerae_MAG_02__testmultiplegenomes.RAST.CDS.5 or Ochrobactrum_A_rhizosphaerae_MAG_02__testmultiplegenomes.RAST.CDS.3755

67. Acyl carrier protein acetyltransferase (R_rxn05457)
   Coenzyme A + Myristoyl-ACP (n-C14:0ACP) <-> Tetradecanoyl-CoA (n-C14:0CoA) + ACP  (cytosol)
   Genes: Ochrobactrum_A_rhizosphaerae_MAG_02__testmultiplegenomes.RAST.CDS.1524

68. stearyl ACP acyl carrier protein transferase (R_rxn05459), EC 2.3.1.3
   H+ + Coenzyme A + Octadecanoyl-ACP (n-C18:0ACP) <-> ACP + Stearoyl-CoA (n-C18:0CoA)  (cytosol)
   Genes: Ochrobactrum_A_rhizosphaerae_MAG_02__testmultiplegenomes.RAST.CDS.1524

69. acyl acyl carrier protein synthetase n C14 1 (R_rxn08015), EC 6.2.1.20
   ATP + ACP + Tetradecenoate (n-C14:1) -> 2 H+ + Diphosphate + AMP + Cis-tetradec-7-enoyl-[acyl-carrier protein] (n-C14:1)  (cytosol)
   Genes: Ochrobactrum_A_rhizosphaerae_MAG_02__testmultiplegenomes.RAST.CDS.1522

70. glycerol 3 phosphate acyltransferase C14 1 (R_rxn08548), EC 2.3.1.15
   2 H+ + Glycerol 3-phosphate + Cis-tetradec-7-enoyl-[acyl-carrier protein] (n-C14:1) -> ACP + 1-tetradec-7-enoyl-sn-glycerol 3-phosphate  (cytosol)
   Genes: Ochrobactrum_A_rhizosphaerae_MAG_02__testmultiplegenomes.RAST.CDS.1522

71. Lysophospholipase L1 2 acylglycerophosphotidate n C14 1 periplasm (R_rxn08798), EC 3.1.1.5
   H2O + 1-tetradec-7-enoyl-sn-glycerol 3-phosphate -> 2 H+ + Glycerol 3-phosphate + Tetradecenoate (n-C14:1)  (cytosol)
   Genes: Ochrobactrum_A_rhizosphaerae_MAG_02__testmultiplegenomes.RAST.CDS.3108 or Ochrobactrum_A_rhizosphaerae_MAG_02__testmultiplegenomes.RAST.CDS.1864

72. glycerol 3 phosphate acyltransferase C12 0 (R_rxn08546), EC 2.3.1.15
   Glycerol 3-phosphate + Dodecanoyl-ACP (n-C12:0ACP) -> ACP + 1-dodecanoyl-sn-glycerol 3-phosphate  (cytosol)
   Genes: Ochrobactrum_A_rhizosphaerae_MAG_02__testmultiplegenomes.RAST.CDS.1522

73. Lysophospholipase L1 2 acylglycerophosphotidate n C12 0 periplasm (R_rxn08796), EC 3.1.1.5
   H2O + 1-dodecanoyl-sn-glycerol 3-phosphate <-> H+ + Glycerol 3-phosphate + Dodecanoate (n-C12:0)  (cytosol)
   Genes: Ochrobactrum_A_rhizosphaerae_MAG_02__testmultiplegenomes.RAST.CDS.3108 or Ochrobactrum_A_rhizosphaerae_MAG_02__testmultiplegenomes.RAST.CDS.1864

74. laurate acyl carrier protein ligase (R_rxn08020), EC 6.2.1.20
   ATP + ACP + Dodecanoate (n-C12:0) -> H+ + Diphosphate + AMP + Dodecanoyl-ACP (n-C12:0ACP)  (cytosol)
   Genes: Ochrobactrum_A_rhizosphaerae_MAG_02__testmultiplegenomes.RAST.CDS.1522

75. Lysophospholipase L1 2 acylglycerophosphoethanolamine n C12 0 periplasm (R_rxn08803), EC 3.1.1.5
   H2O + 1-Acyl-sn-glycero-3-phosphoethanolamine (n-C12:0) <-> H+ + Sn-Glycero-3-phosphoethanolamine + Dodecanoate (n-C12:0)  (cytosol)
   Genes: Ochrobactrum_A_rhizosphaerae_MAG_02__testmultiplegenomes.RAST.CDS.3108 or Ochrobactrum_A_rhizosphaerae_MAG_02__testmultiplegenomes.RAST.CDS.1864

76. Lysophospholipase L1 2 acylglycerophosphoglycerol n C12 0 periplasm (R_rxn08810), EC 3.1.1.5
   H2O + 1-Acyl-sn-glycero-3-phosphoglycerol (n-C12:0) <-> H+ + Dodecanoate (n-C12:0) + Glycerophosphoglycerol  (cytosol)
   Genes: Ochrobactrum_A_rhizosphaerae_MAG_02__testmultiplegenomes.RAST.CDS.3108 or Ochrobactrum_A_rhizosphaerae_MAG_02__testmultiplegenomes.RAST.CDS.1864

77. Lysophospholipase L2 2 acylglycerophosphotidate n C12 0 (R_rxn08817), EC 3.1.1.5
   H2O + 2-dodecanoyl-sn-glycerol 3-phosphate <-> 2 H+ + Glycerol 3-phosphate + Dodecanoate (n-C12:0)  (cytosol)
   Genes: Ochrobactrum_A_rhizosphaerae_MAG_02__testmultiplegenomes.RAST.CDS.3108 or Ochrobactrum_A_rhizosphaerae_MAG_02__testmultiplegenomes.RAST.CDS.1864

78. Lysophospholipase L2 2 acylglycerophosphoethanolamine n C12 0 (R_rxn08838), EC 3.1.1.5
   H2O + 2-Acyl-sn-glycero-3-phosphoethanolamine (n-C12:0) <-> H+ + Sn-Glycero-3-phosphoethanolamine + Dodecanoate (n-C12:0)  (cytosol)
   Genes: Ochrobactrum_A_rhizosphaerae_MAG_02__testmultiplegenomes.RAST.CDS.3108 or Ochrobactrum_A_rhizosphaerae_MAG_02__testmultiplegenomes.RAST.CDS.1864

79. Lysophospholipase L2 2 acylglycerophosphoglycerol n C12 0 (R_rxn08845), EC 3.1.1.5
   H2O + 2-Acyl-sn-glycero-3-phosphoglycerol (n-C12:0) <-> H+ + Dodecanoate (n-C12:0) + Glycerophosphoglycerol  (cytosol)
   Genes: Ochrobactrum_A_rhizosphaerae_MAG_02__testmultiplegenomes.RAST.CDS.3108 or Ochrobactrum_A_rhizosphaerae_MAG_02__testmultiplegenomes.RAST.CDS.1864

80. Glycerophosphodiester phosphodiesterase (R_rxn08669), EC 3.1.4.46
   H2O + Glycerophosphoglycerol -> H+ + Glycerol 3-phosphate + Glycerol  (cytosol)
   Genes: Ochrobactrum_A_rhizosphaerae_MAG_02__testmultiplegenomes.RAST.CDS.3372 or Ochrobactrum_A_rhizosphaerae_MAG_02__testmultiplegenomes.RAST.CDS.1230 or Ochrobactrum_A_rhizosphaerae_MAG_02__testmultiplegenomes.RAST.CDS.3323

81. glycerol 3 phosphate acyltransferase C16 0 (R_rxn08549), EC 2.3.1.15
   2 H+ + Glycerol 3-phosphate + Palmitoyl-ACP (n-C16:0ACP) -> ACP + 1-hexadecanoyl-sn-glycerol 3-phosphate  (cytosol)
   Genes: Ochrobactrum_A_rhizosphaerae_MAG_02__testmultiplegenomes.RAST.CDS.1522

82. Lysophospholipase L1 2 acylglycerophosphotidate n C16 0 periplasm (R_rxn08799), EC 3.1.1.5
   H2O + 1-hexadecanoyl-sn-glycerol 3-phosphate <-> 2 H+ + Glycerol 3-phosphate + Hexadecanoate (n-C16:0)  (cytosol)
   Genes: Ochrobactrum_A_rhizosphaerae_MAG_02__testmultiplegenomes.RAST.CDS.3108 or Ochrobactrum_A_rhizosphaerae_MAG_02__testmultiplegenomes.RAST.CDS.1864

83. glycerol 3 phosphate dehydrogenase menaquinone 8 (R_rxn08557), EC 1.1.99.5
   Glycerol 3-phosphate + Menaquinone 8 -> Dihydroxyacetone phosphate + Menaquinol 8  (cytosol)
   Genes: Ochrobactrum_A_rhizosphaerae_MAG_02__testmultiplegenomes.RAST.CDS.3655

84. Glycerone phosphate phosphohydrolase (R_rxn00743), EC 3.1.3.1, 3.1.3.2
   H2O + Dihydroxyacetone phosphate -> Phosphate + Dihydroxyacetone  (cytosol)
   Genes: Ochrobactrum_A_rhizosphaerae_MAG_02__testmultiplegenomes.RAST.CDS.3325

85. fumarate reductase (R_rxn08527), EC 1.3.99.1
   Fumarate + Menaquinol 8 <-> Succinate + Menaquinone 8  (cytosol)
   Genes: Ochrobactrum_A_rhizosphaerae_MAG_02__testmultiplegenomes.RAST.CDS.441 and Ochrobactrum_A_rhizosphaerae_MAG_02__testmultiplegenomes.RAST.CDS.440

86. dihydroorotic acid menaquinone 8 (R_rxn08336), EC 1.3.3.1
   dhor_S + Menaquinone 8 -> Orotate + Menaquinol 8  (cytosol)
   Genes: Ochrobactrum_A_rhizosphaerae_MAG_02__testmultiplegenomes.RAST.CDS.42

87. Glycolate oxidase (R_rxn08656)
   Glycolate + Menaquinone 8 -> Glyoxylate + Menaquinol 8  (cytosol)
   Genes: Ochrobactrum_A_rhizosphaerae_MAG_02__testmultiplegenomes.RAST.CDS.1018 and Ochrobactrum_A_rhizosphaerae_MAG_02__testmultiplegenomes.RAST.CDS.1019 and Ochrobactrum_A_rhizosphaerae_MAG_02__testmultiplegenomes.RAST.CDS.1017

88. aldehyde dehydrogenase glyoxylate NAD (R_rxn05734)
   H2O + Glyoxylate + Nicotinamide adenine dinucleotide <-> 2 H+ + Nicotinamide adenine dinucleotide - reduced + Oxalate  (cytosol)
   Genes: Ochrobactrum_A_rhizosphaerae_MAG_02__testmultiplegenomes.RAST.CDS.1662 or Ochrobactrum_A_rhizosphaerae_MAG_02__testmultiplegenomes.RAST.CDS.2364 or Ochrobactrum_A_rhizosphaerae_MAG_02__testmultiplegenomes.RAST.CDS.3657 or Ochrobactrum_A_rhizosphaerae_MAG_02__testmultiplegenomes.RAST.CDS.2440 or Ochrobactrum_A_rhizosphaerae_MAG_02__testmultiplegenomes.RAST.CDS.1842

89. RXN 13329c (R_rxn23589)
   Glyoxylate + Ammonium -> H2O + imogly  (cytosol)
   Genes: unknown gene

90. L Lactate dehydrogenase menaquinone (R_rxn08793), EC 1.1.2.3
   L-Lactate + Menaquinone 8 -> Pyruvate + Menaquinol 8  (cytosol)
   Genes: Ochrobactrum_A_rhizosphaerae_MAG_02__testmultiplegenomes.RAST.CDS.3783

91. NADH dehydrogenase menaquinone 8 0 protons (R_rxn08971), EC 1.6.5.3
   H+ + Nicotinamide adenine dinucleotide - reduced + Menaquinone 8 -> Nicotinamide adenine dinucleotide + Menaquinol 8  (cytosol)
   Genes: Ochrobactrum_A_rhizosphaerae_MAG_02__testmultiplegenomes.RAST.CDS.2341

92. R02508 (R_rxn01816), EC 2.5.1.48
   H+ + Succinate + L-Cystathionine <-> L-Cysteine + O-Succinyl-L-homoserine  (cytosol)
   Genes: Ochrobactrum_A_rhizosphaerae_MAG_02__testmultiplegenomes.RAST.CDS.3520

93. Gly Cys aminopeptidase (R_rxn12844), EC 3.4.11.2
   H2O + glycys <-> Glycine + L-Cysteine  (cytosol)
   Genes: (Ochrobactrum_A_rhizosphaerae_MAG_02__testmultiplegenomes.RAST.CDS.2989 or Ochrobactrum_A_rhizosphaerae_MAG_02__testmultiplegenomes.RAST.CDS.713) or Ochrobactrum_A_rhizosphaerae_MAG_02__testmultiplegenomes.RAST.CDS.1394 or (Ochrobactrum_A_rhizosphaerae_MAG_02__testmultiplegenomes.RAST.CDS.1536 or Ochrobactrum_A_rhizosphaerae_MAG_02__testmultiplegenomes.RAST.CDS.1818) or Ochrobactrum_A_rhizosphaerae_MAG_02__testmultiplegenomes.RAST.CDS.2479

94. methionyl aminopeptidase (R_rxn12634)
   H2O + L glycinylglutamate <-> L-Glutamate + Glycine  (cytosol)
   Genes: (Ochrobactrum_A_rhizosphaerae_MAG_02__testmultiplegenomes.RAST.CDS.2989 or Ochrobactrum_A_rhizosphaerae_MAG_02__testmultiplegenomes.RAST.CDS.713) or Ochrobactrum_A_rhizosphaerae_MAG_02__testmultiplegenomes.RAST.CDS.1394 or (Ochrobactrum_A_rhizosphaerae_MAG_02__testmultiplegenomes.RAST.CDS.1536 or Ochrobactrum_A_rhizosphaerae_MAG_02__testmultiplegenomes.RAST.CDS.1818) or Ochrobactrum_A_rhizosphaerae_MAG_02__testmultiplegenomes.RAST.CDS.2479

95. 10 Formyltetrahydrofolate L glutamate ligase ADP forming (R_rxn01210), EC 6.3.2.12, 6.3.2.17
   ATP + L-Glutamate + 10-Formyltetrahydrofolate -> H+ + ADP + Phosphate + 10-Formyltetrahydrofolyl L-glutamate  (cytosol)
   Genes: Ochrobactrum_A_rhizosphaerae_MAG_02__testmultiplegenomes.RAST.CDS.3387 and Ochrobactrum_A_rhizosphaerae_MAG_02__testmultiplegenomes.RAST.CDS.3387

96. gamma glutamyltranspeptidase family protein (R_rxn02792), EC 2.3.2.2
   H+ + L-Glutamate + L-3-Cyanoalanine -> H2O + CO2 + Gamma-Glutamyl-3-aminopropiononitrile  (cytosol)
   Genes: Ochrobactrum_A_rhizosphaerae_MAG_02__testmultiplegenomes.RAST.CDS.1030

97. methionyl aminopeptidase (R_rxn12640)
   H2O + alaglu <-> L-Glutamate + L-Alanine  (cytosol)
   Genes: (Ochrobactrum_A_rhizosphaerae_MAG_02__testmultiplegenomes.RAST.CDS.2989 or Ochrobactrum_A_rhizosphaerae_MAG_02__testmultiplegenomes.RAST.CDS.713) or Ochrobactrum_A_rhizosphaerae_MAG_02__testmultiplegenomes.RAST.CDS.1394 or (Ochrobactrum_A_rhizosphaerae_MAG_02__testmultiplegenomes.RAST.CDS.1536 or Ochrobactrum_A_rhizosphaerae_MAG_02__testmultiplegenomes.RAST.CDS.1818) or Ochrobactrum_A_rhizosphaerae_MAG_02__testmultiplegenomes.RAST.CDS.2479